One subsystem of BiGG (Jingyi-Cai/OptME), a genome-scale metabolic model of an organism or community that the file does not name: 29 reactions.
The model file names no subsystems; reactions are grouped by the subsystem or pathway that their identifiers have in BiGG, VMH, KEGG or MetaCyc, so a group may be only a fragment of its pathway.

reaction | equation | compartment | EC | gene rule | PMID
Succinate dehydrogenase (periplasm) | Plastoquinone [compartment p] + Succinate [cytosol] -> Fumarate [cytosol] + Plastoquinol [compartment p] | several | - | - | -
Succinate dehydrogenase (chloroplast) | FAD + Succinate -> FADH2 + Fumarate | chloroplast | 1.3.5.1 | - | -
Mehler reaction | H+ + NADPH + 0.5 O2 -> H2O + NADP+ | cytosol | 1.6.3.2 | - | -
Cytochrome b6/f complex | 2 H+ [cytosol] + 2 Plastocyanin(Cu2+) [thylakoid lumen] + Plastoquinol [thylakoid lumen] -> 4 H+ [thylakoid lumen] + 2 Plastocyanin(Cu+) [thylakoid lumen] + Plastoquinone [thylakoid lumen] | several | - | - | -
Cytochrome c oxidase, synechocystis (2 protons) | 4 H+ [cytosol] + 0.5 O2 [thylakoid lumen] + 2 Plastocyanin(Cu+) [thylakoid lumen] -> H2O [thylakoid lumen] + 2 H+ [thylakoid lumen] + 2 Plastocyanin(Cu2+) [thylakoid lumen] | several | - | - | -
Cyclic Electron Flow | Reduced ferredoxin [thylakoid lumen] + 2 H+ [chloroplast] + 2 Plastocyanin(Cu2+) [thylakoid lumen] -> Oxidized ferredoxin [thylakoid lumen] + 4 H+ [thylakoid lumen] + 2 Plastocyanin(Cu+) [thylakoid lumen] | several | - | - | -
Ferredoxin---NADP+ reductase | Reduced ferredoxin [thylakoid lumen] + NADP+ [chloroplast] <-> Oxidized ferredoxin [thylakoid lumen] + H+ [chloroplast] + NADPH [chloroplast] | several | - | - | -
Photosystem I (blue light-activated) | Oxidized ferredoxin + 2 H+ + 2 Plastocyanin(Cu+) + 2 Photon (406 to 454 nm, indigo/blue) -> Reduced ferredoxin + 2 Plastocyanin(Cu2+) | thylakoid lumen | - | - | -
Cytochrome b6/f complex | 1.95 H+ [chloroplast] + 0.0125 O2 [chloroplast] + 1.95 Plastocyanin(Cu2+) [thylakoid lumen] + Plastoquinol [thylakoid lumen] -> 0.025 H2O [chloroplast] + 3.9 H+ [thylakoid lumen] + 1.95 Plastocyanin(Cu+) [thylakoid lumen] + Plastoquinone [thylakoid lumen] | several | - | - | -
Photosystem I (plastocyanin) | 2 Oxidized ferredoxin [cytosol] + 2 Plastocyanin(Cu+) [thylakoid lumen] + 2 Light [cytosol] -> 2 Reduced ferredoxin [cytosol] + 2 Plastocyanin(Cu2+) [thylakoid lumen] | several | - | - | -
Cyclic Electron Flow | 2 Reduced ferredoxin [cytosol] + 2 H+ [cytosol] + Plastoquinone [thylakoid lumen] -> 2 Oxidized ferredoxin [cytosol] + Plastoquinol [thylakoid lumen] | several | - | - | -
Photosystem I (ferrocytochrome) | 2 Oxidized ferredoxin [cytosol] + 2 Ferrocytochrome c6 [thylakoid lumen] + 2 Light [cytosol] -> 2 Reduced ferredoxin [cytosol] + 2 Ferricytochrome c6 [thylakoid lumen] | several | - | - | -
Ferredoxin---NADP+ reductase | 2 Reduced ferredoxin + H+ + NADP+ <-> 2 Oxidized ferredoxin + NADPH | cytosol | 1.18.1.2 | - | -
Cytochrome b6/f complex | 2 Ferricytochrome c6 [thylakoid lumen] + 2 H+ [cytosol] + Plastoquinol [thylakoid lumen] -> 2 Ferrocytochrome c6 [thylakoid lumen] + 4 H+ [thylakoid lumen] + Plastoquinone [thylakoid lumen] | several | - | - | -
Cytochrome c oxidase, synechocystis (2 protons) | 2 Ferrocytochrome c6 [thylakoid lumen] + 4 H+ [cytosol] + 0.5 O2 [thylakoid lumen] -> 2 Ferricytochrome c6 [thylakoid lumen] + H2O [thylakoid lumen] + 2 H+ [thylakoid lumen] | several | - | - | -
Photosystem II (blue light-activated) | 2 H2O + 4 Photon (378 to 482 nm, violet/blue) + 2 Plastoquinone -> O2 (Dummy metabolite to resolve Type IV path) + 2 Plastoquinol | thylakoid lumen | - | - | -
Plastid terminal oxidase | O2 [chloroplast] + 2 Plastoquinol [thylakoid lumen] -> 2 H2O [chloroplast] + 2 Plastoquinone [thylakoid lumen] | several | - | - | -
Photosystem II (red light-activated) | 2 H2O + 4 Photon (659 to 684 nm, red) + 2 Plastoquinone -> O2 (Dummy metabolite to resolve Type IV path) + 2 Plastoquinol | thylakoid lumen | - | - | -
Cytochrome oxidase bd (plastocianine-8  2 protons) (lumen) | 0.5 O2 + Plastoquinol -> H2O + Plastoquinone | thylakoid lumen | - | - | -
Photosystem II | H2O [thylakoid lumen] + 2 H+ [cytosol] + 2 Light [cytosol] + Plastoquinone [thylakoid lumen] -> 2 H+ [thylakoid lumen] + 0.5 O2 [thylakoid lumen] + Plastoquinol [thylakoid lumen] | several | - | - | -
Cytochrome b6/f complex | 2 H+ [chloroplast] + 2 Plastocyanin(Cu2+) [thylakoid lumen] + Plastoquinol [thylakoid lumen] -> 4 H+ [thylakoid lumen] + 2 Plastocyanin(Cu+) [thylakoid lumen] + Plastoquinone [thylakoid lumen] | several | - | - | -
Photosystem I | 2 Oxidized ferredoxin [chloroplast] + 2 Plastocyanin(Cu+) [thylakoid lumen] + 2 Light [chloroplast] -> 2 Reduced ferredoxin [chloroplast] + 2 Plastocyanin(Cu2+) [thylakoid lumen] | several | - | - | -
Ferredoxin/NADP+ reductase | 2 Reduced ferredoxin + 1.025 H+ + 0.975 NADP+ + 0.025 O2 -> 2 Oxidized ferredoxin + 0.025 Hydrogen peroxide + 0.975 NADPH | chloroplast | 1.18.1.2 | - | -
Ferredoxin/NADPH oxidase | 2 Oxidized ferredoxin + NADPH -> 2 Reduced ferredoxin + H+ + NADP+ | chloroplast | - | - | -
Cyclic electron flow | 2 Reduced ferredoxin [chloroplast] + 2 H+ [chloroplast] + Plastoquinone [thylakoid lumen] -> 2 Oxidized ferredoxin [chloroplast] + Plastoquinol [thylakoid lumen] | several | - | - | -
Mehler reaction | 2 Reduced ferredoxin + 2 H+ + O2 -> 2 Oxidized ferredoxin + Hydrogen peroxide | chloroplast | 1.6.3.2 | - | -
Photosystem I (red light-activated) | Oxidized ferredoxin + 2 H+ + 2 Plastocyanin(Cu+) + 2 Photon (662 to 691 nm, red) -> Reduced ferredoxin + 2 Plastocyanin(Cu2+) | thylakoid lumen | - | - | -
Photosystem II | 2 H2O [thylakoid lumen] + 4 H+ [chloroplast] + 4 Light [chloroplast] + 2 Plastoquinone [thylakoid lumen] -> 4 H+ [thylakoid lumen] + O2 [thylakoid lumen] + 2 Plastoquinol [thylakoid lumen] | several | - | - | -
NADH:plastoquinone reductase (non-electrogenic) | H+ [chloroplast] + NADH [chloroplast] + Plastoquinone [thylakoid lumen] -> NAD+ [chloroplast] + Plastoquinol [thylakoid lumen] | several | - | - | -

Subsystem: Photosynthesis